Metabolic pathways - Glutamicibacter sp. ZJUTW (part 4 of 7)
KEGG pathway glu01100
Organism: Glutamicibacter sp. ZJUTW (Prokaryotes > Bacteria > Actinomycetota > Glutamicibacter)
Projected from a reference pathway through KEGG orthologs, so not all of it need apply to this organism.

[Thiamine biosynthesis, prokaryotes, AIR (+ DXP/glycine) => TMP/TPP (module M00895, partly present)]
(4) 1-Deoxy-D-xylulose 5-phosphate + Iminoglycine + Thiocarboxy-[sulfur-carrier protein] <=> 2-[(2R,5Z)-2-Carboxy-4-methylthiazol-5(2H)-ylidene]ethyl phosphate. 1-Deoxy-D-xylulose 5-phosphate + Iminoglycine + Thiocarboxy-[sulfur-carrier protein] <=> 2-[(2R,5Z)-2-Carboxy-4-methylthiazol-5(2H)-ylidene]ethyl phosphate + Sulfur-carrier protein + 2 H2O (R10247, EC 2.8.1.10). Catalysed by thiazole synthase: F0M17_10955.
(5) 2-[(2R,5Z)-2-Carboxy-4-methylthiazol-5(2H)-ylidene]ethyl phosphate <=> 2-(2-Carboxy-4-methylthiazol-5-yl)ethyl phosphate. Reaction R09977. No gene is listed for this step.
(6) New starting compound: Aminoimidazole ribotide <=> 4-Amino-2-methyl-5-(phosphooxymethyl)pyrimidine. Aminoimidazole ribotide + S-Adenosyl-L-methionine <=> 4-Amino-2-methyl-5-(phosphooxymethyl)pyrimidine + 5'-Deoxyadenosine + L-Methionine + Formate + CO (R03472, EC 4.1.99.17). Catalysed by phosphomethylpyrimidine synthase: thiC (F0M17_11805).
(7) 4-Amino-2-methyl-5-(phosphooxymethyl)pyrimidine <=> 4-Amino-5-hydroxymethyl-2-methylpyrimidine diphosphate. Reaction R04509 (thiD), as in step 3 of module M00899.
(8) 4-Amino-5-hydroxymethyl-2-methylpyrimidine diphosphate + 2-(2-Carboxy-4-methylthiazol-5-yl)ethyl phosphate <=> Thiamin monophosphate. 4-Amino-5-hydroxymethyl-2-methylpyrimidine diphosphate + 2-(2-Carboxy-4-methylthiazol-5-yl)ethyl phosphate <=> Thiamin monophosphate + Diphosphate + CO2 (R10712, EC 2.5.1.3). Catalysed by thiamine-phosphate pyrophosphorylase: thiE.
(9) Thiamin monophosphate <=> Thiamin diphosphate. ATP + Thiamin monophosphate <=> ADP + Thiamin diphosphate (R00617, EC 2.7.4.16). Catalysed by thiamine-monophosphate kinase: thiL (F0M17_07270).

[Glyoxylate cycle (module M00012, partly present)]
(1) Acetyl-CoA + Oxaloacetate <=> Citrate. Reaction R00351 (F0M17_10910, F0M17_05810), as in step 1 of module M00009.
(2) Citrate <=> cis-Aconitate. Reaction R01325 (acnA), as in step 2 of module M00009.
(3) cis-Aconitate <=> Isocitrate. Reaction R01900 (acnA), as in step 2 of module M00009.
(4) Isocitrate <=> Glyoxylate. Isocitrate <=> Succinate + Glyoxylate (R00479, EC 4.1.3.1). Catalysed by isocitrate/methylisocitrate lyase: aceA.
(5) Acetyl-CoA + Glyoxylate <=> (S)-Malate. (S)-Malate + CoA <=> Acetyl-CoA + H2O + Glyoxylate (R00472, EC 2.3.3.9). Catalysed by malate synthase: F0M17_01625, aceB (F0M17_16225).
(6) (S)-Malate <=> Oxaloacetate. Reaction R00342. No gene is listed for this step.

[Trans-cinnamate degradation, trans-cinnamate => acetyl-CoA (module M00545, partly present)]
(1) trans-Cinnamate <=> cis-3-(3-Carboxyethenyl)-3,5-cyclohexadiene-1,2-diol. trans-Cinnamate + Oxygen + NADH + H+ <=> cis-3-(3-Carboxyethenyl)-3,5-cyclohexadiene-1,2-diol + NAD+ (R06783, EC 1.14.12.19). Catalysed by 3-phenylpropionate/trans-cinnamate dioxygenase ferredoxin reductase component: F0M17_13320, F0M17_13695, F0M17_15620; 3-phenylpropionate/trans-cinnamate dioxygenase ferredoxin component: F0M17_13700.
(2) cis-3-(3-Carboxyethenyl)-3,5-cyclohexadiene-1,2-diol <=> trans-2,3-Dihydroxycinnamate. Reaction R06785. No gene is listed for this step.
(3) From the substrate of step 1: trans-Cinnamate <=> trans-3-Hydroxycinnamate. Reaction R06781. No gene is listed for this step.
(4) trans-3-Hydroxycinnamate <=> trans-2,3-Dihydroxycinnamate. trans-3-Hydroxycinnamate + Oxygen + NADH + H+ <=> trans-2,3-Dihydroxycinnamate + H2O + NAD+ (R06787, EC 1.14.13.127). Catalysed by 3-(3-hydroxy-phenyl)propionate hydroxylase: F0M17_15900, F0M17_15960.
(5) trans-2,3-Dihydroxycinnamate <=> 2-Hydroxy-6-ketononatrienedioate. trans-2,3-Dihydroxycinnamate + Oxygen <=> 2-Hydroxy-6-ketononatrienedioate (R06788, EC 1.13.11.16). Catalysed by 2,3-dihydroxyphenylpropionate 1,2-dioxygenase: F0M17_15925.
(6) 2-Hydroxy-6-ketononatrienedioate <=> 2-Hydroxy-2,4-pentadienoate. 2-Hydroxy-6-ketononatrienedioate + H2O <=> 2-Hydroxy-2,4-pentadienoate + Fumarate (R06789, EC 3.7.1.14). Catalysed by 2-hydroxy-6-oxonona-2,4-dienedioate hydrolase: F0M17_15920.
(7) 2-Hydroxy-2,4-pentadienoate <=> 4-Hydroxy-2-oxopentanoate. 2-Hydroxy-2,4-pentadienoate + H2O <=> 4-Hydroxy-2-oxopentanoate (R02601, EC 4.2.1.80). Catalysed by 2-keto-4-pentenoate hydratase: F0M17_15915.
(8) 4-Hydroxy-2-oxopentanoate <=> Acetaldehyde. Reaction R00750. No gene is listed for this step.
(9) Acetaldehyde <=> Acetyl-CoA. Reaction R00228. No gene is listed for this step.

[Purine degradation, xanthine => urea (module M00546, partly present)]
(1) Xanthine <=> Urate. Reaction R02103 (F0M17_14325, xdhB), as in step 7 of module M00958.
(2) Urate <=> 5-Hydroxyisourate. Urate + Oxygen + H2O <=> 5-Hydroxyisourate + Hydrogen peroxide (R02106, EC 1.7.3.3). Catalysed by urate oxidase: pucL (F0M17_16430).
(3) 5-Hydroxyisourate <=> 5-Hydroxy-2-oxo-4-ureido-2,5-dihydro-1H-imidazole-5-carboxylate. 5-Hydroxyisourate + H2O <=> 5-Hydroxy-2-oxo-4-ureido-2,5-dihydro-1H-imidazole-5-carboxylate (R06601, EC 3.5.2.17). Catalysed by 5-hydroxyisourate hydrolase: uraH (F0M17_16435).
(4) 5-Hydroxy-2-oxo-4-ureido-2,5-dihydro-1H-imidazole-5-carboxylate <=> (S)-Allantoin. 5-Hydroxy-2-oxo-4-ureido-2,5-dihydro-1H-imidazole-5-carboxylate <=> (S)-Allantoin + CO2 (R06604, EC 4.1.1.97). Catalysed by 2-oxo-4-hydroxy-4-carboxy-5-ureidoimidazoline decarboxylase: uraD (F0M17_16440).
(5) (S)-Allantoin <=> Allantoate. (S)-Allantoin + H2O <=> Allantoate (R02425, EC 3.5.2.5). Catalysed by allantoinase: allB (F0M17_15575); allantoinase: puuE (F0M17_14785).
(6) Allantoate <=> Urea. Reaction R02422. No gene is listed for this step.

[NAD biosynthesis, tryptophan => quinolinate => NAD (module M00912, partly present)]
(1) L-Tryptophan <=> L-Formylkynurenine. L-Tryptophan + Oxygen <=> L-Formylkynurenine (R00678, EC 1.13.11.11). Catalysed by tryptophan 2,3-dioxygenase: kynA (F0M17_03220).
(2) L-Formylkynurenine <=> L-Kynurenine. Reaction R01959. No gene is listed for this step.
(3) L-Kynurenine <=> 3-Hydroxy-L-kynurenine. Reaction R01960. No gene is listed for this step.
(4) 3-Hydroxy-L-kynurenine <=> 3-Hydroxyanthranilate. 3-Hydroxy-L-kynurenine + H2O <=> 3-Hydroxyanthranilate + L-Alanine (R02668, EC 3.7.1.3). Catalysed by kynureninase: kynU (F0M17_01115).
(5) 3-Hydroxyanthranilate <=> 2-Amino-3-carboxymuconate semialdehyde. Reaction R02665. No gene is listed for this step.
(6) 2-Amino-3-carboxymuconate semialdehyde <=> Quinolinate. Quinolinate + H2O <=> 2-Amino-3-carboxymuconate semialdehyde (R04293). Non-enzymatic.
(7) Quinolinate <=> Nicotinate D-ribonucleotide. Reaction R03348 (nadC), as in step 3 of module M00115.
(8) Nicotinate D-ribonucleotide <=> Deamino-NAD+. Reaction R03005 (F0M17_09130), as in step 4 of module M00115.
(9) Deamino-NAD+ <=> NAD+. Reaction R00189 (nadE), as in step 5 of module M00115.

[Fatty acid biosynthesis, initiation (module M00082, partly present)]
(1) Acetyl-CoA <=> Malonyl-CoA. ATP + Acetyl-CoA + HCO3- <=> ADP + Orthophosphate + Malonyl-CoA (R00742, EC 6.4.1.2). Catalysed by acetyl-CoA/propionyl-CoA/long-chain acyl-CoA carboxylase, biotin carboxylase, biotin carboxyl carrier protein: F0M17_03340, F0M17_04205.
(2) Malonyl-CoA <=> Malonyl-[acyl-carrier protein]. Malonyl-CoA + Acyl-carrier protein <=> CoA + Malonyl-[acyl-carrier protein] (R01626, EC 2.3.1.39). Catalysed by [acyl-carrier-protein] S-malonyltransferase: F0M17_07710.
(3) From the substrate of step 1: Acetyl-CoA <=> Acetyl-[acyl-carrier protein]. Reaction R01624. No gene is listed for this step.
(4) Acetyl-[acyl-carrier protein] + Malonyl-[acyl-carrier protein] <=> Acetoacetyl-[acp]. Acetyl-[acyl-carrier protein] + Malonyl-[acyl-carrier protein] <=> Acetoacetyl-[acp] + CO2 + Acyl-carrier protein (R04355, EC 2.3.1.179). Catalysed by 3-oxoacyl-[acyl-carrier-protein] synthase II: fabF (F0M17_07700).
  Alternative to steps 3-4: Acetyl-CoA + Malonyl-[acyl-carrier protein] <=> Acetoacetyl-[acp]. Acetyl-CoA + Malonyl-[acyl-carrier protein] <=> Acetoacetyl-[acp] + CoA + CO2 (R10707, EC 2.3.1.180). Catalysed by 3-oxoacyl-[acyl-carrier-protein] synthase III: F0M17_14120.

[Molybdenum cofactor biosynthesis, GTP => molybdenum cofactor (module M00880, partly present)]
(1) GTP <=> (8S)-3',8-Cyclo-7,8-dihydroguanosine 5'-triphosphate. GTP + S-Adenosyl-L-methionine + Reduced acceptor <=> (8S)-3',8-Cyclo-7,8-dihydroguanosine 5'-triphosphate + 5'-Deoxyadenosine + L-Methionine + Acceptor (R09394, EC 4.1.99.22). Catalysed by GTP 3',8-cyclase: moaA (F0M17_02130).
(2) (8S)-3',8-Cyclo-7,8-dihydroguanosine 5'-triphosphate <=> Precursor Z. (8S)-3',8-Cyclo-7,8-dihydroguanosine 5'-triphosphate + H2O <=> Precursor Z + Diphosphate (R11372, EC 4.6.1.17). Catalysed by cyclic pyranopterin monophosphate synthase: moaC (F0M17_02095).
(3) Precursor Z <=> Molybdopterin. Precursor Z + 2 Thiocarboxy-[sulfur-carrier protein] <=> Molybdopterin + 2 Sulfur-carrier protein (R09395, EC 2.8.1.12). Catalysed by molybdopterin synthase catalytic subunit: F0M17_02115.
(4) Molybdopterin <=> Adenylated molybdopterin. Reaction R09726. No gene is listed for this step.
(5) Adenylated molybdopterin <=> Molybdoenzyme molybdenum cofactor. Adenylated molybdopterin + Molybdate <=> Molybdoenzyme molybdenum cofactor + AMP + H2O (R09735, EC 2.10.1.1). Catalysed by molybdopterin molybdotransferase: F0M17_02100, F0M17_02150.

[Galactofuranan biosynthesis, decaprenyl phosphate + UDP-GlcNAc (+ dTDP-Rha/UDP-Galf) => GL-5 (module M00888, partly present)]
(1) Decaprenol phosphate + UDP-N-acetyl-D-glucosamine <=> GlcNAc-pyrophosphoryldecaprenol. UDP-N-acetyl-D-glucosamine + Decaprenol phosphate <=> UMP + GlcNAc-pyrophosphoryldecaprenol (R12075, EC 2.7.8.35). Catalysed by UDP-GlcNAc:undecaprenyl-phosphate/decaprenyl-phosphate GlcNAc-1-phosphate transferase: F0M17_06280.
(2) GlcNAc-pyrophosphoryldecaprenol + dTDP-L-rhamnose <=> Rhamnosyl-N-acetyl-glucosaminyl-decaprenyl diphosphate. Reaction R12077. No gene is listed for this step.
(3) Rhamnosyl-N-acetyl-glucosaminyl-decaprenyl diphosphate + UDP-alpha-D-galactofuranose <=> Glycolipid 3. UDP-alpha-D-galactofuranose + Rhamnosyl-N-acetyl-glucosaminyl-decaprenyl diphosphate <=> UDP + Glycolipid 3 (R12078, EC 2.4.1.287). Catalysed by rhamnopyranosyl-N-acetylglucosaminyl-diphospho-decaprenol beta-1,3/1,4-galactofuranosyltransferase: F0M17_07140.
(4) Glycolipid 3 <=> Glycolipid 4. UDP-alpha-D-galactofuranose + Glycolipid 3 <=> UDP + Glycolipid 4 (R12079, EC 2.4.1.287). Catalysed by rhamnopyranosyl-N-acetylglucosaminyl-diphospho-decaprenol beta-1,3/1,4-galactofuranosyltransferase: F0M17_07140.
(5) Glycolipid 4 <=> Glycolipid 5. UDP-alpha-D-galactofuranose + Glycolipid 4 <=> UDP + Glycolipid 5 (R12080, EC 2.4.1.288). Catalysed by galactofuranosylgalactofuranosylrhamnosyl-N-acetylglucosaminyl-diphospho-decaprenol beta-1,5/1,6-galactofuranosyltransferase: F0M17_07155.

[Phenylalanine biosynthesis, chorismate => phenylpyruvate => phenylalanine (module M00024, partly present)]
(1) Chorismate <=> Prephenate (R01715, EC 5.4.99.5). Catalysed by chorismate mutase: F0M17_10555.
(2) Prephenate <=> Phenylpyruvate. Prephenate <=> Phenylpyruvate + H2O + CO2 (R01373, EC 4.2.1.51, 4.2.1.91). Catalysed by cyclohexadienyl dehydratase: F0M17_15095; prephenate dehydratase: pheA (F0M17_00300), F0M17_05175.
(3) Phenylpyruvate <=> L-Phenylalanine. L-Phenylalanine + 2-Oxoglutarate <=> Phenylpyruvate + L-Glutamate (R00694, EC 2.6.1.1, 2.6.1.9). Catalysed by aspartate aminotransferase: F0M17_11655; histidinol-phosphate aminotransferase: F0M17_05555, hisC, F0M17_14230.

[Tyrosine biosynthesis, chorismate => HPP => tyrosine (module M00025, partly present)]
(1) Chorismate <=> Prephenate. Reaction R01715 (F0M17_10555), as in step 1 of module M00024.
(2) Prephenate <=> 3-(4-Hydroxyphenyl)pyruvate. Prephenate + NAD+ <=> 3-(4-Hydroxyphenyl)pyruvate + CO2 + NADH + H+ (R01728, EC 1.3.1.12). Catalysed by prephenate dehydrogenase: F0M17_05880.
(3) 3-(4-Hydroxyphenyl)pyruvate <=> L-Tyrosine. L-Tyrosine + 2-Oxoglutarate <=> 3-(4-Hydroxyphenyl)pyruvate + L-Glutamate (R00734, EC 2.6.1.1, 2.6.1.9). Catalysed by aspartate aminotransferase: F0M17_11655; histidinol-phosphate aminotransferase: F0M17_05555, hisC, F0M17_14230.

[GABA (gamma-Aminobutyrate) shunt (module M00027, partly present)]
(1) L-Glutamate <=> 4-Aminobutanoate. Reaction R00261. No gene is listed for this step.
(2) 4-Aminobutanoate <=> Succinate semialdehyde. 4-Aminobutanoate + 2-Oxoglutarate <=> Succinate semialdehyde + L-Glutamate (R01648, EC 2.6.1.19). Catalysed by 4-aminobutyrate aminotransferase / (S)-3-amino-2-methylpropionate transaminase / 5-aminovalerate transaminase: F0M17_03050, gabT (F0M17_11865).
(3) Succinate semialdehyde <=> Succinate. Succinate semialdehyde + NAD+ + H2O <=> Succinate + NADH + H+ (R00713, EC 1.2.1.16). Catalysed by succinate-semialdehyde dehydrogenase / glutarate-semialdehyde dehydrogenase: F0M17_04015, F0M17_13020, F0M17_15025, F0M17_16030, F0M17_16265. Alternatively: Succinate semialdehyde + NADP+ + H2O <=> Succinate + NADPH + H+ (R00714, EC 1.2.1.16, 1.2.1.79). Catalysed by succinate-semialdehyde dehydrogenase / glutarate-semialdehyde dehydrogenase: F0M17_04015, F0M17_13020, F0M17_15025, F0M17_16030, F0M17_16265.

[Assimilatory sulfate reduction, sulfate => H2S (module M00176, partly present)]
(1) Sulfate <=> Adenylyl sulfate. ATP + Sulfate <=> Diphosphate + Adenylyl sulfate (R00529, EC 2.7.7.4). Catalysed by sulfate adenylyltransferase subunit 1: F0M17_09265; sulfate adenylyltransferase subunit 2: F0M17_09270.
(2) Adenylyl sulfate <=> 3'-Phosphoadenylyl sulfate. Reaction R00509. No gene is listed for this step.
(3) 3'-Phosphoadenylyl sulfate <=> Sulfite. Thioredoxin + 3'-Phosphoadenylyl sulfate <=> Thioredoxin disulfide + Sulfite + Adenosine 3',5'-bisphosphate (R02021, EC 1.8.4.8). Catalysed by phosphoadenosine phosphosulfate reductase: F0M17_09275.
(4) Sulfite <=> Hydrogen sulfide. Hydrogen sulfide + 6 Oxidized ferredoxin + 3 H2O <=> Sulfite + 6 Reduced ferredoxin + 6 H+ (R00859, EC 1.8.7.1). Catalysed by sulfite reductase (ferredoxin): F0M17_09280.

[Homoprotocatechuate degradation, homoprotocatechuate => 2-oxohept-3-enedioate (module M00533, partly present)]
(1) 3,4-Dihydroxyphenylacetate <=> 2-Hydroxy-5-carboxymethylmuconate semialdehyde. Reaction R03303. No gene is listed for this step.
(2) 2-Hydroxy-5-carboxymethylmuconate semialdehyde <=> 5-Carboxymethyl-2-hydroxymuconate. 2-Hydroxy-5-carboxymethylmuconate semialdehyde + NAD+ + H2O <=> 5-Carboxymethyl-2-hydroxymuconate + NADH + H+ (R04418, EC 1.2.1.60). Catalysed by 5-carboxymethyl-2-hydroxymuconic-semialdehyde dehydrogenase: hpaE (F0M17_06640).
(3) 5-Carboxymethyl-2-hydroxymuconate <=> 5-Carboxy-2-oxohept-3-enedioate. Reaction R04379. No gene is listed for this step.
(4) 5-Carboxy-2-oxohept-3-enedioate <=> 2-Hydroxyhepta-2,4-dienedioate. 5-Carboxy-2-oxohept-3-enedioate <=> 2-Hydroxyhepta-2,4-dienedioate + CO2 (R04380, EC 4.1.1.68). Catalysed by 5-oxopent-3-ene-1,2,5-tricarboxylate decarboxylase / 2-hydroxyhepta-2,4-diene-1,7-dioate isomerase: F0M17_06650.
(5) 2-Hydroxyhepta-2,4-dienedioate <=> 2-Oxohept-3-enedioate. 2-Oxohept-3-enedioate <=> 2-Hydroxyhepta-2,4-dienedioate (R04134, EC 5.3.3.-). Catalysed by 5-oxopent-3-ene-1,2,5-tricarboxylate decarboxylase / 2-hydroxyhepta-2,4-diene-1,7-dioate isomerase: F0M17_06650.

[Isoleucine biosynthesis, pyruvate => 2-oxobutanoate (module M00535, partly present)]
(1) Pyruvate <=> (R)-2-Methylmalate. Reaction R07399. No gene is listed for this step.
(2) (R)-2-Methylmalate <=> 2-Methylmaleate. (R)-2-Methylmalate <=> 2-Methylmaleate + H2O (R03896, EC 4.2.1.35). Catalysed by 3-isopropylmalate/(R)-2-methylmalate dehydratase large subunit: leuC; 3-isopropylmalate/(R)-2-methylmalate dehydratase small subunit: leuD.
(3) 2-Methylmaleate <=> D-erythro-3-Methylmalate. 2-Methylmaleate + H2O <=> D-erythro-3-Methylmalate (R03898, EC 4.2.1.35). Catalysed by 3-isopropylmalate/(R)-2-methylmalate dehydratase large subunit: leuC; 3-isopropylmalate/(R)-2-methylmalate dehydratase small subunit: leuD.
(4) D-erythro-3-Methylmalate <=> 2-Oxobutanoate. 2-Oxobutanoate + CO2 + NADH + H+ <=> D-erythro-3-Methylmalate + NAD+ (R00994, EC 1.1.1.85). Catalysed by 3-isopropylmalate dehydrogenase: F0M17_07215.

[Catechol ortho-cleavage, catechol => 3-oxoadipate (module M00568, partly present)]
(1) Catechol <=> cis,cis-Muconate. Catechol + Oxygen <=> cis,cis-Muconate (R00817, EC 1.13.11.1). Catalysed by catechol 1,2-dioxygenase: catA (F0M17_16090).
(2) cis,cis-Muconate <=> (S)-5-Oxo-2,5-dihydrofuran-2-acetate. Reaction R06989. No gene is listed for this step.
(3) (S)-5-Oxo-2,5-dihydrofuran-2-acetate <=> 2-Oxo-2,3-dihydrofuran-5-acetate (R06990, EC 5.3.3.4). Catalysed by muconolactone D-isomerase: catC (F0M17_16085).
(4) 2-Oxo-2,3-dihydrofuran-5-acetate <=> 3-Oxoadipate. 2-Oxo-2,3-dihydrofuran-5-acetate + H2O <=> 3-Oxoadipate (R02991, EC 3.1.1.24). Catalysed by 3-oxoadipate enol-lactonase: F0M17_01885.

[Cysteine biosynthesis, methionine => cysteine (module M00609, partly present)]
(1) L-Methionine <=> S-Adenosyl-L-methionine. Orthophosphate + Diphosphate + S-Adenosyl-L-methionine <=> ATP + L-Methionine + H2O (R00177, EC 2.5.1.6). Catalysed by S-adenosylmethionine synthetase: F0M17_08590.
(2) S-Adenosyl-L-methionine <=> S-Adenosyl-L-homocysteine. Reaction R10404. No gene is listed for this step.
(3) S-Adenosyl-L-homocysteine <=> S-Ribosyl-L-homocysteine. S-Adenosyl-L-homocysteine + H2O <=> S-Ribosyl-L-homocysteine + Adenine (R00194, EC 3.2.2.9). Catalysed by adenosylhomocysteine nucleosidase: F0M17_05340.
(4) S-Ribosyl-L-homocysteine <=> L-Homocysteine. S-Ribosyl-L-homocysteine <=> (S)-4,5-Dihydroxypentane-2,3-dione + L-Homocysteine (R01291, EC 4.4.1.21). Catalysed by S-ribosylhomocysteine lyase: F0M17_05345.
(5) L-Homocysteine <=> L-Cystathionine. Reaction R10305. No gene is listed for this step.
(6) L-Cystathionine <=> L-Cysteine. Reaction R01001. No gene is listed for this step.

[Further reactions]
  Acetoacetyl-[acp] <=> (3R)-3-Hydroxybutanoyl-[acyl-carrier protein]. (3R)-3-Hydroxybutanoyl-[acyl-carrier protein] + NADP+ <=> Acetoacetyl-[acp] + NADPH + H+ (R04533, EC 1.1.1.100). Catalysed by 3-oxoacyl-[acyl-carrier protein] reductase: F0M17_07985, F0M17_08120.
  Butyryl-[acp] + Malonyl-[acyl-carrier protein] <=> 3-Oxohexanoyl-[acp]. Butyryl-[acp] + Malonyl-[acyl-carrier protein] <=> 3-Oxohexanoyl-[acp] + CO2 + Acyl-carrier protein (R04952, EC 2.3.1.179). Catalysed by 3-oxoacyl-[acyl-carrier-protein] synthase II: fabF.
  3-Oxohexanoyl-[acp] <=> (3R)-3-Hydroxyhexanoyl-[acyl-carrier protein]. (3R)-3-Hydroxyhexanoyl-[acyl-carrier protein] + NADP+ <=> 3-Oxohexanoyl-[acp] + NADPH + H+ (R04953, EC 1.1.1.100). Catalysed by 3-oxoacyl-[acyl-carrier protein] reductase: F0M17_07985, F0M17_08120.
  Hexanoyl-[acp] + Malonyl-[acyl-carrier protein] <=> 3-Oxooctanoyl-[acp]. Hexanoyl-[acp] + Malonyl-[acyl-carrier protein] <=> 3-Oxooctanoyl-[acp] + CO2 + Acyl-carrier protein (R04957, EC 2.3.1.179). Catalysed by 3-oxoacyl-[acyl-carrier-protein] synthase II: fabF.
  3-Oxooctanoyl-[acp] <=> (3R)-3-Hydroxyoctanoyl-[acyl-carrier protein]. (3R)-3-Hydroxyoctanoyl-[acyl-carrier protein] + NADP+ <=> 3-Oxooctanoyl-[acp] + NADPH + H+ (R04536, EC 1.1.1.100). Catalysed by 3-oxoacyl-[acyl-carrier protein] reductase: F0M17_07985, F0M17_08120.
  Octanoyl-[acp] + Malonyl-[acyl-carrier protein] <=> 3-Oxodecanoyl-[acp]. Octanoyl-[acp] + Malonyl-[acyl-carrier protein] <=> 3-Oxodecanoyl-[acp] + CO2 + Acyl-carrier protein (R04960, EC 2.3.1.179). Catalysed by 3-oxoacyl-[acyl-carrier-protein] synthase II: fabF.
  3-Oxodecanoyl-[acp] <=> (3R)-3-Hydroxydecanoyl-[acyl-carrier protein]. (3R)-3-Hydroxydecanoyl-[acyl-carrier protein] + NADP+ <=> 3-Oxodecanoyl-[acp] + NADPH (R04534, EC 1.1.1.100). Catalysed by 3-oxoacyl-[acyl-carrier protein] reductase: F0M17_07985, F0M17_08120.
  Decanoyl-[acp] + Malonyl-[acyl-carrier protein] <=> 3-Oxododecanoyl-[acp]. Decanoyl-[acp] + Malonyl-[acyl-carrier protein] <=> 3-Oxododecanoyl-[acp] + CO2 + Acyl-carrier protein (R04963, EC 2.3.1.179). Catalysed by 3-oxoacyl-[acyl-carrier-protein] synthase II: fabF.
  3-Oxododecanoyl-[acp] <=> (3R)-3-Hydroxydodecanoyl-[acyl-carrier protein]. (3R)-3-Hydroxydodecanoyl-[acyl-carrier protein] + NADP+ <=> 3-Oxododecanoyl-[acp] + NADPH + H+ (R04964, EC 1.1.1.100). Catalysed by 3-oxoacyl-[acyl-carrier protein] reductase: F0M17_07985, F0M17_08120.
  Dodecanoyl-[acyl-carrier protein] + Malonyl-[acyl-carrier protein] <=> 3-Oxotetradecanoyl-[acp]. Dodecanoyl-[acyl-carrier protein] + Malonyl-[acyl-carrier protein] <=> 3-Oxotetradecanoyl-[acp] + CO2 + Acyl-carrier protein (R04726, EC 2.3.1.179). Catalysed by 3-oxoacyl-[acyl-carrier-protein] synthase II: fabF.
  3-Oxotetradecanoyl-[acp] <=> (3R)-3-Hydroxytetradecanoyl-[acyl-carrier protein]. (3R)-3-Hydroxytetradecanoyl-[acyl-carrier protein] + NADP+ <=> 3-Oxotetradecanoyl-[acp] + NADPH + H+ (R04566, EC 1.1.1.100). Catalysed by 3-oxoacyl-[acyl-carrier protein] reductase: F0M17_07985, F0M17_08120.
  Tetradecanoyl-[acp] + Malonyl-[acyl-carrier protein] <=> 3-Oxohexadecanoyl-[acp]. Tetradecanoyl-[acp] + Malonyl-[acyl-carrier protein] <=> 3-Oxohexadecanoyl-[acp] + CO2 + Acyl-carrier protein (R04968, EC 2.3.1.179). Catalysed by 3-oxoacyl-[acyl-carrier-protein] synthase II: fabF.
  3-Oxohexadecanoyl-[acp] <=> (3R)-3-Hydroxypalmitoyl-[acyl-carrier protein]. (3R)-3-Hydroxypalmitoyl-[acyl-carrier protein] + NADP+ <=> 3-Oxohexadecanoyl-[acp] + NADPH + H+ (R04543, EC 1.1.1.100). Catalysed by 3-oxoacyl-[acyl-carrier protein] reductase: F0M17_07985, F0M17_08120.
  3-Oxopropanoate <=> 3-Hydroxypropanoate. 3-Hydroxypropanoate + NADP+ <=> 3-Oxopropanoate + NADPH + H+ (R09289, EC 1.1.1.-). Catalysed by 3-hydroxypropanoate dehydrogenase: F0M17_01690.
  Propanoyl-CoA <=> (S)-Methylmalonyl-CoA. ATP + Propanoyl-CoA + HCO3- <=> ADP + Orthophosphate + (S)-Methylmalonyl-CoA (R01859, EC 6.4.1.3). Catalysed by acetyl-CoA/propionyl-CoA/long-chain acyl-CoA carboxylase, biotin carboxylase, biotin carboxyl carrier protein: F0M17_03340, F0M17_04205; propionyl-CoA/long-chain acyl-CoA carboxylase carboxyl transferase subunit: F0M17_04310.
  Catechol <=> 2-Hydroxymuconate semialdehyde. Catechol + Oxygen <=> 2-Hydroxymuconate semialdehyde (R00816, EC 1.13.11.2). Catalysed by catechol 2,3-dioxygenase: F0M17_07570.
  2-Hydroxymuconate <=> gamma-Oxalocrotonate (R03966, EC 5.3.2.6). Catalysed by 4-oxalocrotonate tautomerase: F0M17_14445.
  4-Methylcatechol <=> 2-Hydroxy-5-methyl-cis,cis-muconic semialdehyde. 4-Methylcatechol + Oxygen <=> 2-Hydroxy-5-methyl-cis,cis-muconic semialdehyde (R05295, EC 1.13.11.2). Catalysed by catechol 2,3-dioxygenase: F0M17_07570.
  2-Hydroxy-5-methyl-cis,cis-muconate <=> 2-Oxo-5-methyl-cis-muconate (R05389, EC 5.3.2.6). Catalysed by 4-oxalocrotonate tautomerase: F0M17_14445.
  OPC8-CoA <=> trans-2-Enoyl-OPC8-CoA. OPC8-CoA + FAD <=> trans-2-Enoyl-OPC8-CoA + FADH2 (R07888, EC 1.3.3.6). Catalysed by acyl-CoA oxidase: F0M17_08105.
  3-Oxo-OPC8-CoA <=> OPC6-CoA. OPC6-CoA + Acetyl-CoA <=> CoA + 3-Oxo-OPC8-CoA (R07891, EC 2.3.1.16). Catalysed by acetyl-CoA acyltransferase: F0M17_11070, F0M17_10050.
  OPC6-CoA <=> trans-2-Enoyl-OPC6-CoA. OPC6-CoA + FAD <=> trans-2-Enoyl-OPC6-CoA + FADH2 (R07892, EC 1.3.3.6). Catalysed by acyl-CoA oxidase: F0M17_08105.
  3-Oxo-OPC6-CoA <=> OPC4-CoA. OPC4-CoA + Acetyl-CoA <=> CoA + 3-Oxo-OPC6-CoA (R07895, EC 2.3.1.16). Catalysed by acetyl-CoA acyltransferase: F0M17_11070, F0M17_10050.
  OPC4-CoA <=> trans-2-Enoyl-OPC4-CoA. OPC4-CoA + FAD <=> trans-2-Enoyl-OPC4-CoA + FADH2 (R07896, EC 1.3.3.6). Catalysed by acyl-CoA oxidase: F0M17_08105.
  3-Oxo-OPC4-CoA <=> (+)-7-Isojasmonic acid CoA. (+)-7-Isojasmonic acid CoA + Acetyl-CoA <=> CoA + 3-Oxo-OPC4-CoA (R07899, EC 2.3.1.16). Catalysed by acetyl-CoA acyltransferase: F0M17_11070, F0M17_10050.
  2-Oxoglutarate <=> L-Glutamate. L-Glutamate + NADP+ + H2O <=> 2-Oxoglutarate + Ammonia + NADPH + H+ (R00248, EC 1.4.1.13, 1.4.1.4). Catalysed by glutamate dehydrogenase (NADP+): F0M17_12175; glutamate synthase (NADPH) large chain: gltB (F0M17_09815); glutamate synthase (NADPH) small chain: F0M17_09810.
  D-Erythrose 4-phosphate + Glycerone phosphate <=> Sedoheptulose 1,7-bisphosphate. Sedoheptulose 1,7-bisphosphate <=> Glycerone phosphate + D-Erythrose 4-phosphate (R01829, EC 4.1.2.13). Catalysed by fructose-bisphosphate aldolase, class II: fbaA.
  5'-Methylthioadenosine <=> 5-Methylthio-D-ribose. 5'-Methylthioadenosine + H2O <=> Adenine + 5-Methylthio-D-ribose (R01401, EC 3.2.2.9). Catalysed by adenosylhomocysteine nucleosidase: F0M17_05340.
  5'-Methylthioadenosine <=> S-Methyl-5-thio-D-ribose 1-phosphate. 5'-Methylthioadenosine + Orthophosphate <=> Adenine + S-Methyl-5-thio-D-ribose 1-phosphate (R01402, EC 2.4.2.28). Catalysed by purine-nucleoside/S-methyl-5'-thioadenosine phosphorylase / adenosine deaminase: F0M17_10385.
  Uroporphyrinogen III <=> Precorrin 2. 2 S-Adenosyl-L-methionine + Uroporphyrinogen III <=> 2 S-Adenosyl-L-homocysteine + Precorrin 2 (R03194, EC 2.1.1.107). Catalysed by uroporphyrin-III C-methyltransferase: cobA (F0M17_09245), cobA (F0M17_13460).
  Geranylgeranyl diphosphate <=> Prephytoene diphosphate. 2 Geranylgeranyl diphosphate <=> Diphosphate + Prephytoene diphosphate (R02065, EC 2.5.1.32). Catalysed by 15-cis-phytoene synthase: F0M17_07045.
  Prephytoene diphosphate <=> 15-cis-Phytoene. Prephytoene diphosphate <=> Diphosphate + 15-cis-Phytoene (R04218, EC 2.5.1.32). Catalysed by 15-cis-phytoene synthase: F0M17_07045.
  Dolichyl phosphate D-mannose + [Protein]-L-serine <=> (Man)1 (Ser/Thr)1. Dolichyl phosphate D-mannose + [Protein]-L-serine <=> Dolichyl phosphate + G13027 (R07620, EC 2.4.1.109). Catalysed by dolichyl-phosphate-mannose-protein mannosyltransferase: F0M17_04005.
  5-Aminopentanoate <=> 5-Oxopentanoate. 5-Aminopentanoate + 2-Oxoglutarate <=> 5-Oxopentanoate + L-Glutamate (R02274, EC 2.6.1.48). Catalysed by 4-aminobutyrate aminotransferase / (S)-3-amino-2-methylpropionate transaminase / 5-aminovalerate transaminase: F0M17_03050, gabT.
  5-Oxopentanoate <=> Glutarate. 5-Oxopentanoate + NAD+ + H2O <=> Glutarate + NADH + H+ (R02401, EC 1.2.1.20). Catalysed by succinate-semialdehyde dehydrogenase / glutarate-semialdehyde dehydrogenase: F0M17_04015, F0M17_13020, F0M17_15025, F0M17_16030, F0M17_16265.
  (S)-2-Hydroxyglutarate <=> 2-Oxoglutarate. (S)-2-Hydroxyglutarate + Quinone <=> 2-Oxoglutarate + Hydroquinone (R12217, EC 1.1.5.13). Catalysed by (S)-2-hydroxyglutarate dehydrogenase: lhgO (F0M17_16275).
  Glutaryl-CoA <=> Crotonoyl-CoA. Glutaryl-CoA + Electron-transferring flavoprotein <=> Crotonoyl-CoA + Reduced electron-transferring flavoprotein + CO2 (R02488, EC 1.3.8.6). Catalysed by glutaryl-CoA dehydrogenase: F0M17_00985, F0M17_01925, F0M17_03095, F0M17_11075, F0M17_13000.
  L-2-Aminoadipate <=> 2-Oxoadipate. L-2-Aminoadipate + 2-Oxoglutarate <=> 2-Oxoadipate + L-Glutamate (R01939, EC 2.6.1.39). Catalysed by 2-aminoadipate transaminase: F0M17_13960, F0M17_16005.
  D-Glycerate <=> 2-Phospho-D-glycerate. D-Glycerate + ATP <=> 2-Phospho-D-glycerate + ADP (R08572, EC 2.7.1.165). Catalysed by glycerate 2-kinase: F0M17_04630, F0M17_15975.
  Malonyl-[acp] methyl ester <=> 3-Ketoglutaryl-[acp] methyl ester. Malonyl-[acp] methyl ester + Malonyl-[acyl-carrier protein] <=> 3-Ketoglutaryl-[acp] methyl ester + CO2 + Acyl-carrier protein (R10115, EC 2.3.1.179). Catalysed by 3-oxoacyl-[acyl-carrier-protein] synthase II: fabF.
  3-Ketoglutaryl-[acp] methyl ester <=> 3-Hydroxyglutaryl-[acp] methyl ester. 3-Ketoglutaryl-[acp] methyl ester + NADPH + H+ <=> 3-Hydroxyglutaryl-[acp] methyl ester + NADP+ (R10116, EC 1.1.1.100). Catalysed by 3-oxoacyl-[acyl-carrier protein] reductase: F0M17_07985, F0M17_08120.
  Glutaryl-[acp] methyl ester <=> 3-Ketopimeloyl-[acp] methyl ester. Glutaryl-[acp] methyl ester + Malonyl-[acyl-carrier protein] <=> 3-Ketopimeloyl-[acp] methyl ester + CO2 + Acyl-carrier protein (R10119, EC 2.3.1.179). Catalysed by 3-oxoacyl-[acyl-carrier-protein] synthase II: fabF.
  3-Ketopimeloyl-[acp] methyl ester <=> 3-Hydroxypimeloyl-[acp] methyl ester. 3-Ketopimeloyl-[acp] methyl ester + NADPH + H+ <=> 3-Hydroxypimeloyl-[acp] methyl ester + NADP+ (R10120, EC 1.1.1.100). Catalysed by 3-oxoacyl-[acyl-carrier protein] reductase: F0M17_07985, F0M17_08120.
  2-Methoxy-6-all-trans-polyprenyl-1,4-benzoquinol <=> 5-Methoxy-2-methyl-3-(all-trans-polyprenyl)benzene-1,4-diol. S-Adenosyl-L-methionine + 2-Methoxy-6-all-trans-polyprenyl-1,4-benzoquinol <=> S-Adenosyl-L-homocysteine + 5-Methoxy-2-methyl-3-(all-trans-polyprenyl)benzene-1,4-diol (R09737, EC 2.1.1.201). Catalysed by demethylmenaquinone methyltransferase / 2-methoxy-6-polyprenyl-1,4-benzoquinol methylase: F0M17_00645.
  UDP-glucose <=> UDP-glucuronate. UDP-glucose + H2O + 2 NAD+ <=> UDP-glucuronate + 2 NADH + 2 H+ (R00286, EC 1.1.1.22). Catalysed by UDPglucose 6-dehydrogenase: F0M17_11380.
  D-Xylulose <=> D-Xylulose 5-phosphate. ATP + D-Xylulose <=> ADP + D-Xylulose 5-phosphate (R01639, EC 2.7.1.17). Catalysed by xylulokinase: xylB (F0M17_01135), xylB (F0M17_14680).
  Oxaloacetate <=> L-Aspartate. L-Aspartate + 2-Oxoglutarate <=> Oxaloacetate + L-Glutamate (R00355, EC 2.6.1.1). Catalysed by aspartate aminotransferase: F0M17_11655.
  Pyruvate <=> L-Alanine. L-Alanine + 2-Oxoglutarate <=> Pyruvate + L-Glutamate (R00258, EC 2.6.1.2). Catalysed by alanine-synthesizing transaminase: F0M17_11195.
  (6Z,9Z,12Z,15Z,18Z,21Z)-Tetracosahexaenoyl-CoA => (2E,6Z,9Z,12Z,15Z,18Z,21Z)-Tetracosaheptaenoyl-CoA. (6Z,9Z,12Z,15Z,18Z,21Z)-Tetracosahexaenoyl-CoA + Oxygen <=> (2E,6Z,9Z,12Z,15Z,18Z,21Z)-Tetracosaheptaenoyl-CoA + Hydrogen peroxide (R07934, EC 1.3.3.6). Catalysed by acyl-CoA oxidase: F0M17_08105.
  (6Z,9Z,12Z,15Z,18Z)-Tetracosapentaenoyl-CoA => (2E,6Z,9Z,12Z,15Z,18Z)-Tetracosahexaenoyl-CoA. (6Z,9Z,12Z,15Z,18Z)-Tetracosapentaenoyl-CoA + Oxygen <=> (2E,6Z,9Z,12Z,15Z,18Z)-Tetracosahexaenoyl-CoA + Hydrogen peroxide (R07950, EC 1.3.3.6). Catalysed by acyl-CoA oxidase: F0M17_08105.
  N-Acetyl-L-citrulline <=> L-Citrulline. N-Acetyl-L-citrulline + H2O <=> Acetate + L-Citrulline (R09107, EC 3.5.1.16). Catalysed by acetylornithine deacetylase: argE.
  Anthraniloyl-CoA <=> 2-Methylquinolin-4-ol. Anthraniloyl-CoA + 2 Malonyl-CoA <=> 2-Methylquinolin-4-ol + 3 CO2 + 3 CoA (R12049, EC 2.3.1.-). Catalysed by acyl carrier protein: F0M17_07705.
  Indoleglycerol phosphate <=> Indole. Indoleglycerol phosphate <=> Indole + D-Glyceraldehyde 3-phosphate (R02340, EC 4.2.1.20). Catalysed by tryptophan synthase alpha chain: F0M17_09830; tryptophan synthase beta chain: trpB.
  L-2-Amino-6-oxoheptanedioate <=> meso-2,6-Diaminoheptanedioate. meso-2,6-Diaminoheptanedioate + NADP+ + H2O <=> L-2-Amino-6-oxoheptanedioate + Ammonia + NADPH + H+ (R02755, EC 1.4.1.16). Catalysed by diaminopimelate dehydrogenase: F0M17_00695.
  Acetate <=> Acetyl-CoA. ATP + Acetate + CoA <=> AMP + Diphosphate + Acetyl-CoA (R00235, EC 6.2.1.1). Catalysed by acetyl-CoA synthetase: acs (F0M17_01265), F0M17_07555, F0M17_07560, acs (F0M17_12300).
